AGORA2 Salmonella enterica subsp enterica serovar Enteritidis str CHS4: Nucleotide interconversion
Organism: Salmonella enterica subsp enterica serovar Enteritidis str CHS4
85 reactions and 69 genes.

- 2,3-cyclic UMP(1-) + H2O -> 3-UMP(2-) + H+ in the cytosol. 2,3-Cyclic UMP 3-nucleotidohydrolase (EC 3.1.4.16), encoded by WP_000589390.1 or SEEECHS4_RS43265. MetaNetX MNXR34.
- 2,3-Cyclic CMP + H2O -> 3-cmp + H+ in the cytosol. 2,3-Cyclic CMP 3-nucleotidohydrolase (EC 3.1.4.16), encoded by SEEECHS4_RS43265 or WP_000589390.1. MetaNetX MNXR35.
- 2,3-Cyclic AMP + H2O -> 3-AMP(2-) + H+ in the cytosol. 2,3-Cyclic AMP 3-nucleotidohydrolase (EC 3.1.4.16), encoded by SEEECHS4_RS43265 or WP_000589390.1. MetaNetX MNXR36.
- 2,3-Cyclic GMP + H2O -> 3-GMP + H+ in the cytosol. 2,3-Cyclic GMP 3-nucleotidohydrolase (EC 3.1.4.16), encoded by SEEECHS4_RS43265 or WP_000589390.1. MetaNetX MNXR37.
- AMP + ATP <-> 2 ADP in the cytosol. Adenylate Kinase (EC 2.7.4.3), encoded by 984213.3.1048_17.peg. Rhea 12976; KEGG R00127; MetaNetX MNXR95450.
- AMP + GTP <-> ADP + GDP in the cytosol. Adentylate Kinase (GTP) (EC 2.7.4.10, 2.7.4.4), encoded by 984213.3.1048_17.peg. MetaNetX MNXR95452.
- ATP -> 3,5-cyclic AMP(1-) + Diphosphate in the cytosol. Adenylate Cyclase (EC 4.6.1.1), encoded by (WP_000281718.1 or SEEECHS4_RS35765 or SEEECHS4_RS36920) or (WP_000281718.1 or SEEECHS4_RS35765 or SEEECHS4_RS36920). Rhea 15392; KEGG R00089; MetaNetX MNXR95444.
- 3,5-cyclic AMP(1-) + H2O -> AMP + H+ in the cytosol. 3, 5-Cyclic-Nucleotide Phosphodiesterase (EC 3.1.4.17, 3.1.4.53), encoded by SEEECHS4_RS35670. Rhea 25280; KEGG R00191; MetaNetX MNXR95886.
- ADPribose + H2O -> AMP + 2 H+ + alpha-D-Ribose 5-phosphate in the cytosol. ADPribose Diphosphatase (EC 3.6.1.13), encoded by SEEECHS4_RS35680. MetaNetX MNXR95480.
- AMP + H2O -> Adenine + alpha-D-Ribose 5-phosphate in the cytosol. AMP nucleosidase (EC 3.2.2.4), encoded by WP_000428191.1 or SEEECHS4_RS44545. MetaNetX MNXR68363.
- Adenosine + phosphate <-> Adenine + alpha-D-Ribose 1-phosphate in the cytosol. Purine-Nucleoside Phosphorylase (Adenosine) (EC 2.4.2.1), encoded by SEEECHS4_RS42715 or SEEECHS4_RS39155 or (WP_001119748.1 or WP_000224865.1). Rhea 27645; KEGG R01561; MetaNetX MNXR103343.
- phosphate + xanthosine <-> alpha-D-Ribose 1-phosphate + Xanthine in the cytosol. Purine-Nucleoside Phosphorylase (Xanthosine) (EC 2.4.2.-, 2.4.2.1), encoded by SEEECHS4_RS42715 or SEEECHS4_RS39155 or (WP_001119748.1 or WP_000224865.1). Rhea 27641; KEGG R02297; MetaNetX MNXR103349.
- P(1),P(4)-bis(5-adenosyl) tetraphosphate(4-) + H2O -> 2 ADP + 2 H+ in the cytosol. Ap4A hydrolase (EC 3.6.1.41), encoded by SEEECHS4_RS33230. MetaNetX MNXR734.
- H2O + adenosine 3,5-bismonophosphate(4-) -> AMP + phosphate in the cytosol. 3, 5-Bisphosphate Nucleotidase (EC 3.1.3.7, 3.1.3.97), encoded by SEEECHS4_RS43260 or WP_001241922.1. Rhea 10043; KEGG R00188; MetaNetX MNXR96321.
- 3,5-Cyclic nucleotide + H2O <-> Nucleoside 5-phosphate in the cytosol. 3,5-Cyclic-nucleotide 5-nucleotidohydrolase, encoded by SEEECHS4_RS35670.
- ATP + Cytidine -> ADP + CMP + H+ in the cytosol. ATPcytidine 5-Phosphotransferase (EC 2.7.1.213, 2.7.1.48), encoded by SEEECHS4_RS45120 or WP_000132082.1 or (SEEECHS4_RS34645 or WP_000806786.1). Rhea 24677; KEGG R00513; MetaNetX MNXR97041.
- Cytidine + GTP -> CMP + GDP + H+ in the cytosol. cytidine kinase (GTP) (EC 2.7.1.213, 2.7.1.48), encoded by SEEECHS4_RS45120 or WP_000132082.1 or (WP_000806786.1 or SEEECHS4_RS34645). Rhea 28165; KEGG R00517; MetaNetX MNXR97042.
- ATP + CMP <-> ADP + CDP in the cytosol. Cytidylate Kinase (CMP) (EC 2.7.4.14, 2.7.4.25), encoded by SEEECHS4_RS25705 or WP_000125007.1. Rhea 11603; KEGG R00512; MetaNetX MNXR97047.
- AMP + CTP <-> ADP + CDP in the cytosol. adenylate kinase (CTP), encoded by 984213.3.1048_17.peg.
- ATP + CDP <-> ADP + CTP in the cytosol. Nucleoside-Diphosphate Kinase (ATP:CDP) (EC 2.7.4.6), encoded by SEEECHS4_RS25205 or WP_000963846.1. Rhea 25240; KEGG R00570; MetaNetX MNXR101936.
- CTP + H2O + H+ -> Ammonium + UTP in the cytosol. dCTP deaminase (EC 3.5.4.13), encoded by WP_001234783.1 or SEEECHS4_RS45115. MetaNetX MNXR82167.
- ATP + Ammonium + UTP -> ADP + CTP + 2 H+ + phosphate in the cytosol. CTP Synthase (NH3) (EC 6.3.4.2), encoded by SEEECHS4_RS34500 or (WP_000207646.1 or SEEECHS4_RS36175). Rhea 16600; KEGG R00571; MetaNetX MNXR96944.
- CTP + Reduced thioredoxin -> dCTP + H2O + Oxidized thioredoxin in the cytosol. ribonucleoside-triphosphate reductase (CTP) (EC 1.17.4.2), encoded by SEEECHS4_RS43120. KEGG R02022; MetaNetX MNXR104076.
- AMP + dCTP <-> ADP + dCDP in the cytosol. adenylate kinase (dCTP), encoded by 984213.3.1048_17.peg.
- ATP + dCMP <-> ADP + dCDP in the cytosol. Cytidylate Kinase (dCMP) (EC 2.7.4.13, 2.7.4.14, 2.7.4.25), encoded by WP_000125007.1 or SEEECHS4_RS25705. Rhea 25097; KEGG R01665; MetaNetX MNXR97053.
- ATP + dCDP <-> ADP + dCTP in the cytosol. Nucleoside-Diphosphate Kinase (ATP:dCDP) (EC 2.7.4.6), encoded by SEEECHS4_RS25205 or WP_000963846.1. Rhea 27681; KEGG R02326; MetaNetX MNXR101939.
- dCTP + H2O + H+ -> dUTP + Ammonium in the cytosol. dCTP deaminase (EC 3.5.4.13), encoded by SEEECHS4_RS45115 or WP_001234783.1. Rhea 22683; KEGG R02325; MetaNetX MNXR97201.
- AMP + dUTP <-> ADP + dUDP in the cytosol. adenylate kinase (dUTP), encoded by 984213.3.1048_17.peg.
- ATP + dUDP <-> ADP + dUTP in the cytosol. Nucleoside-Diphosphate Kinase (ATP:dUDP) (EC 2.7.4.6), encoded by SEEECHS4_RS25205 or WP_000963846.1. Rhea 28585; KEGG R02331; MetaNetX MNXR101938.
- ATP + dUMP <-> ADP + dUDP in the cytosol. ATP:dUMP Phosphotransferase (EC 3.2.1.18), encoded by WP_000046966.1 or SEEECHS4_RS41860. MetaNetX MNXR70065.
- Cytidine + UTP -> CMP + H+ + UDP in the cytosol. UTPcytidine 5-phosphotransferase (EC 2.7.1.48), encoded by SEEECHS4_RS45120 or WP_000132082.1 or (WP_000806786.1 or SEEECHS4_RS34645). MetaNetX MNXR73672.
- ATP + UDP <-> ADP + UTP in the cytosol. Nucleoside-Diphosphate Kinase (ATP:UDP) (EC 2.7.4.6), encoded by 984213.3.238_16.peg. Rhea 25101; KEGG R00156; MetaNetX MNXR101935.
- Reduced thioredoxin + UTP -> dUTP + H2O + Oxidized thioredoxin in the cytosol. ribonucleoside-triphosphate reductase (UTP) (EC 1.17.4.2), encoded by SEEECHS4_RS43120. KEGG R02023; MetaNetX MNXR104079.
- AMP + UTP <-> ADP + UDP in the cytosol. Uridine triphosphate:AMP phosphotransferase (EC 2.7.4.10), encoded by 984213.3.1048_17.peg. MetaNetX MNXR73615.
- CDP + Reduced thioredoxin -> dCDP + H2O + Oxidized thioredoxin in the cytosol. Ribonucleoside-Diphosphate Reductase (CDP) (EC 1.17.4.1), encoded by SEEECHS4_RS26440 or (SEEECHS4_RS37215 and SEEECHS4_RS37220 and SEEECHS4_RS37210) or SEEECHS4_RS26435. KEGG R02024; MetaNetX MNXR104064.
- ATP + dGMP <-> ADP + dGDP in the cytosol. Deoxyguanylate Kinase (dGMP:ATP) (EC 2.7.4.12, 2.7.4.13, 2.7.4.8), encoded by (WP_000046966.1 or SEEECHS4_RS41860) or (SEEECHS4_RS41860 or WP_000046966.1). Rhea 12700; KEGG R02090; MetaNetX MNXR97320.
- AMP + dGTP <-> ADP + dGDP in the cytosol. adenylate kinase (dGTP), encoded by 984213.3.1048_17.peg.
- ATP + dGDP <-> ADP + dGTP in the cytosol. Nucleoside-Diphosphate Kinase (ATP:dGDP) (EC 2.7.4.6), encoded by SEEECHS4_RS25205 or WP_000963846.1. Rhea 27693; KEGG R01857; MetaNetX MNXR96118.
- dGTP + H2O -> Deoxyguanosine + triphosphate(5-) in the cytosol. Nucleoside triphosphate tripolyhydrolase (EC 3.1.5.1), encoded by WP_000146451.1. MetaNetX MNXR69563.
- AMP + triphosphate(5-) <-> ADP + Diphosphate in the cytosol. adenylate kinase (Inorganic triphosphate) (EC 2.7.4.3), encoded by WP_001220237.1 or SEEECHS4_RS28975. MetaNetX MNXR480.
- ATP + Deoxyuridine -> ADP + dUMP + H+ in the cytosol. Deoxyuridine Kinase (ATP:Deoxyuridine) (EC 2.7.1.145, 2.7.1.21), encoded by (SEEECHS4_RS42200 or WP_000068095.1) or WP_001173663.1. Rhea 28209; KEGG R02099; MetaNetX MNXR97817.
- dUMP + 5,10-Methylenetetrahydrofolate -> 7,8-Dihydrofolate + dTMP in the cytosol. Thymidylate Synthase (EC 2.1.1.45), encoded by 984213.3.2279_20.peg. KEGG R02101; MetaNetX MNXR104889.
- ATP + dTMP -> ADP + dTDP in the cytosol. DTMP Kinase (EC 2.7.4.12, 2.7.4.13, 2.7.4.9), encoded by SEEECHS4_RS27520 or WP_000535396.1. Rhea 13520; KEGG R02094; MetaNetX MNXR97804.
- AMP + dTTP <-> ADP + dTDP in the cytosol. adenylate kinase (dTTP), encoded by 984213.3.1048_17.peg.
- ATP + dTDP <-> ADP + dTTP in the cytosol. Nucleoside-Diphosphate Kinase (ATP:dTDP) (EC 2.7.4.6), encoded by SEEECHS4_RS25205 or WP_000963846.1. Rhea 27685; KEGG R02093; MetaNetX MNXR101937.
- Deoxyuridine + phosphate <-> 2-Deoxy-D-ribose 1-phosphate + uracil in the cytosol. Deoxyuridine Phosphorylase (EC 2.4.2.1, 2.4.2.2, 2.4.2.3, 2.4.2.4), encoded by SEEECHS4_RS42715 or (WP_000224865.1 or WP_001119748.1). Rhea 22827; KEGG R02484; MetaNetX MNXR97818.
- Guanosine 3-diphosphate 5-triphosphate + H2O -> H+ + phosphate + Guanosine 3,5-bis(diphosphate) in the cytosol. guanosine-5-triphosphate,3-diphosphate diphosphatase (EC 3.6.1.40), encoded by SEEECHS4_RS36795 or WP_001089447.1. MetaNetX MNXR69191.
- H2O + Guanosine 3,5-bis(diphosphate) -> GDP + Diphosphate in the cytosol. guanosine-3,5-bis(diphosphate) 3-diphosphatase (EC 3.1.7.2), encoded by SEEECHS4_RS41870 or SEEECHS4_RS34545. MetaNetX MNXR69771.
- H2O + Inosine -> Hypoxanthine + D-ribose in the cytosol. Inosine hydrolase (EC 3.2.2.8), encoded by SEEECHS4_RS24110. MetaNetX MNXR69281.
- ATP + GDP <-> ADP + GTP in the cytosol. Nucleoside-Diphosphate Kinase (ATP:GDP) (EC 2.7.4.6), encoded by SEEECHS4_RS25205 or WP_000963846.1. Rhea 27689; KEGG R00330; MetaNetX MNXR96119.
- ATP + dIDP <-> ADP + dITP(4-) in the cytosol. Nucleoside-Diphosphate Kinase (ATP:DIDP) (EC 2.7.4.6), encoded by WP_000963846.1. Rhea 30942; KEGG R03530; MetaNetX MNXR101934.
- ATP + Nucleoside phosphate <-> ADP + Nucleoside diphosphate in the cytosol. ATP:nucleoside-phosphate phosphotransferase, encoded by SEEECHS4_RS41860 or WP_000046966.1.
- dAMP(2-) + H2O -> 2-deoxyadenosine + phosphate in the cytosol. 5-Nucleotidase (dAMP) (EC 3.1.3.5, 3.1.3.89), encoded by SEEECHS4_RS31520 or SEEECHS4_RS24205 or SEEECHS4_RS28945. Rhea 29374; KEGG R02088; MetaNetX MNXR102036.
- 2-deoxyadenosine + H2O + H+ -> Deoxyinosine + Ammonium in the cytosol. Deoxyadenosine Deaminase (EC 3.5.4.4), encoded by WP_000565571.1 or SEEECHS4_RS37775. Rhea 28193; KEGG R02556; MetaNetX MNXR97076.
- AMP + H2O -> Adenosine + phosphate in the cytosol. 5-Nucleotidase (AMP) (EC 3.1.3.5), encoded by SEEECHS4_RS31520 or SEEECHS4_RS28945 or SEEECHS4_RS24205. Rhea 29378; KEGG R00183; MetaNetX MNXR102037.
- Adenosine + ATP -> ADP + AMP + H+ in the cytosol. Adenosine Kinase (EC 2.7.1.20, 2.7.1.74), encoded by SEEECHS4_RS33500 or WP_001270913.1. Rhea 20827; KEGG R00185; MetaNetX MNXR95456.
- dGMP + H2O -> Deoxyguanosine + phosphate in the cytosol. 5-Nucleotidase (dGMP) (EC 3.1.3.5, 3.1.3.89), encoded by SEEECHS4_RS31520 or SEEECHS4_RS24205 or SEEECHS4_RS28945. Rhea 29382; KEGG R01968; MetaNetX MNXR102038.
- 3,5-cyclic GMP(1-) + H2O -> GMP + H+ in the cytosol. 3, 5-Cyclic-Nucleotide Phosphodiesterase (EC 3.1.4.17, 3.1.4.35), encoded by SEEECHS4_RS35670. Rhea 16960; KEGG R01234; MetaNetX MNXR100078.
- ATP + GMP <-> ADP + GDP in the cytosol. Guanylate Kinase (GMP:ATP) (EC 2.7.4.8), encoded by (SEEECHS4_RS41860 or WP_000046966.1) or (SEEECHS4_RS41860 or WP_000046966.1). Rhea 20783; KEGG R00332; MetaNetX MNXR100144.
- dATP + GMP <-> dADP + GDP in the cytosol. guanylate kinase (GMPdATP) (EC 2.7.4.8), encoded by WP_000046966.1 or SEEECHS4_RS41860. MetaNetX MNXR69139.
- AMP + dATP <-> ADP + dADP in the cytosol. adenylate kinase (dATP), encoded by 984213.3.1048_17.peg.
- ATP + dADP <-> ADP + dATP in the cytosol. Nucleoside-Diphosphate Kinase (ATP:dADP) (EC 2.7.4.6), encoded by SEEECHS4_RS25205 or WP_000963846.1. Rhea 27677; KEGG R01137; MetaNetX MNXR101940.
- ATP + dAMP(2-) <-> ADP + dADP in the cytosol. ATP:AMP Phosphotransferase Ec:2.7.4.11, encoded by WP_001220237.1 or SEEECHS4_RS28975. MetaNetX MNXR68634.
- GMP + 2 H+ + NADPH -> IMP + NADP+ + Ammonium in the cytosol. GMP Reductase (EC 1.7.1.7), encoded by 984213.3.2007.peg. Rhea 17188; KEGG R01134; MetaNetX MNXR100382.
- L-aspartate + GTP + IMP -> N6-(1,2-Dicarboxyethyl)-AMP + GDP + 2 H+ + phosphate in the cytosol. Adenylosuccinate Synthase (EC 6.3.4.4), encoded by 984213.3.4162.peg. Rhea 15756; KEGG R01135; MetaNetX MNXR95495.
- H2O + IMP + NAD+ -> H+ + NADH + Xanthosine 5-phosphate in the cytosol. IMP Dehydrogenase (EC 1.1.1.205), encoded by 984213.3.219_19.peg. Rhea 11711; KEGG R01130; MetaNetX MNXR100830.
- ATP + L-glutamine + H2O + Xanthosine 5-phosphate -> AMP + L-glutamate + GMP + 2 H+ + Diphosphate in the cytosol. GMP Synthase (EC 6.3.5.2), encoded by 984213.3.220_17.peg. Rhea 11683; KEGG R01231; MetaNetX MNXR100384.
- GMP + H2O -> Guanosine + phosphate in the cytosol. 5-Nucleotidase (GMP) (EC 3.1.3.5), encoded by SEEECHS4_RS24205 or SEEECHS4_RS28945 or SEEECHS4_RS31520. Rhea 27717; KEGG R01227; MetaNetX MNXR100381.
- Guanosine + H2O -> Guanine + D-ribose in the cytosol. Guanosine ribohydrolase (EC 3.2.2.1), encoded by SEEECHS4_RS24110. MetaNetX MNXR69180.
- ATP + Guanosine -> ADP + GMP + H+ in the cytosol. guanosine kinase (EC 2.7.1.73), encoded by SEEECHS4_RS28960. MetaNetX MNXR2817.
- Guanosine + H2O + H+ <-> Ammonium + xanthosine in the cytosol. Guanosine Aminohydrolase (EC 3.5.4.15), encoded by SEEECHS4_RS44895. KEGG R02145; MetaNetX MNXR105466.
- H2O + xanthosine -> D-ribose + Xanthine in the cytosol. Xanthosine hydrolase (EC 3.2.2.8), encoded by SEEECHS4_RS24110. MetaNetX MNXR70077.
- H2O + Xanthosine 5-phosphate -> phosphate + xanthosine in the cytosol. 5-Nucleotidase (XMP) (EC 3.1.3.5), encoded by SEEECHS4_RS31520 or SEEECHS4_RS28945 or SEEECHS4_RS24205. Rhea 28533; KEGG R02719; MetaNetX MNXR102029.
- ADP + Reduced thioredoxin -> dADP + H2O + Oxidized thioredoxin in the cytosol. Ribonucleoside-Diphosphate Reductase (ADP) (EC 1.17.4.1), encoded by SEEECHS4_RS26440 or (SEEECHS4_RS37215 and SEEECHS4_RS37220 and SEEECHS4_RS37210) or SEEECHS4_RS26435. KEGG R02017; MetaNetX MNXR104060.
- GDP + Reduced thioredoxin -> dGDP + H2O + Oxidized thioredoxin in the cytosol. Ribonucleoside-Diphosphate Reductase (GDP) (EC 1.17.4.1), encoded by SEEECHS4_RS26440 or (SEEECHS4_RS37220 and SEEECHS4_RS37210 and SEEECHS4_RS37215) or SEEECHS4_RS26435. KEGG R02019; MetaNetX MNXR104062.
- Reduced thioredoxin + UDP -> dUDP + H2O + Oxidized thioredoxin in the cytosol. Ribonucleoside-Diphosphate Reductase (UDP) (EC 1.17.4.1), encoded by SEEECHS4_RS26440 or (SEEECHS4_RS37215 and SEEECHS4_RS37220 and SEEECHS4_RS37210) or SEEECHS4_RS26435. KEGG R02018; MetaNetX MNXR104066.
- ATP + Reduced thioredoxin -> dATP + H2O + Oxidized thioredoxin in the cytosol. ribonucleoside-triphosphate reductase (ATP) (EC 1.17.4.2), encoded by SEEECHS4_RS43120. KEGG R02014; MetaNetX MNXR104070.
- GTP + Reduced thioredoxin -> dGTP + H2O + Oxidized thioredoxin in the cytosol. ribonucleoside-triphosphate reductase (GTP) (EC 1.17.4.2), encoded by SEEECHS4_RS43120. KEGG R02020; MetaNetX MNXR104073.
- ATP + H+ + sulfate -> 5-adenylyl sulfate(2-) + Diphosphate in the cytosol. Sulfate Adenylyltransferase (EC 2.7.7.4), encoded by 984213.3.2200_9.peg or 984213.3.2201_10.peg. KEGG R00529; MetaNetX MNXR104240.
- 5-adenylyl sulfate(2-) + ATP -> ADP + H+ + Phosphoadenosine phosphosulfate in the cytosol. Adenylyl-Sulfate Kinase (EC 2.7.1.25), encoded by 984213.3.2199.peg. Rhea 24155; KEGG R00509; MetaNetX MNXR95159.
- H2O + Phosphoadenosine phosphosulfate -> 5-adenylyl sulfate(2-) + phosphate in the cytosol. 3, 5-Bisphosphate Nucleotidase (Paps) (EC 3.1.3.7), encoded by WP_001241922.1. KEGG R00508; MetaNetX MNXR96322.
- ATP + Thymidine -> ADP + dTMP + H+ in the cytosol. Thymidine Kinase (ATP:Thymidine) (EC 2.7.1.145, 2.7.1.21), encoded by (WP_000068095.1 or SEEECHS4_RS42200) or WP_001173663.1. KEGG R01567; MetaNetX MNXR104885.
- ATP + UMP <-> ADP + UDP in the cytosol. UMP Kinase (EC 2.7.4.14, 2.7.4.22, 2.7.4.4), encoded by (WP_001220237.1 or SEEECHS4_RS28975) or (SEEECHS4_RS41860 or WP_000046966.1). KEGG R00158; MetaNetX MNXR105118.
- Cytidine + ITP(3-) -> CMP + H+ + IDP(3-) in the cytosol. ITPcytidine 5-phosphotransferase (EC 2.7.4.14), encoded by (WP_000125007.1 or SEEECHS4_RS25705) or (SEEECHS4_RS34645 or WP_000806786.1). MetaNetX MNXR73711.
- ATP + IDP(3-) <-> ADP + ITP(3-) in the cytosol. Nucleoside-Diphosphate Kinase (ATP:IDP) (EC 2.7.4.6), encoded by SEEECHS4_RS25205 or WP_000963846.1. Rhea 30350; KEGG R00722; MetaNetX MNXR101941.

Genes: WP_000589390.1, SEEECHS4_RS43265, 984213.3.1048_17.peg, WP_001220237.1, SEEECHS4_RS28975, WP_000281718.1, SEEECHS4_RS35765, SEEECHS4_RS36920, SEEECHS4_RS33500, WP_001270913.1, SEEECHS4_RS35680, 984213.3.2199.peg, 984213.3.4162.peg, WP_000428191.1, SEEECHS4_RS44545, SEEECHS4_RS33230, SEEECHS4_RS43260, WP_001241922.1, SEEECHS4_RS35670, SEEECHS4_RS34500, WP_000207646.1, SEEECHS4_RS36175, SEEECHS4_RS45120, WP_000132082.1, SEEECHS4_RS34645, WP_000806786.1, WP_000125007.1, SEEECHS4_RS25705, WP_000565571.1, SEEECHS4_RS37775, SEEECHS4_RS45115, WP_001234783.1, WP_000046966.1, SEEECHS4_RS41860, SEEECHS4_RS27520, WP_000535396.1, SEEECHS4_RS42200, WP_000068095.1, WP_001173663.1, SEEECHS4_RS42715, WP_000224865.1, WP_001119748.1, 984213.3.2007.peg, 984213.3.220_17.peg, SEEECHS4_RS24110, SEEECHS4_RS28960, SEEECHS4_RS36795, WP_001089447.1, 984213.3.219_19.peg, SEEECHS4_RS25205, WP_000963846.1, 984213.3.238_16.peg, SEEECHS4_RS31520, SEEECHS4_RS28945, SEEECHS4_RS24205, WP_000146451.1, SEEECHS4_RS41870, SEEECHS4_RS34545, SEEECHS4_RS39155, SEEECHS4_RS26440, SEEECHS4_RS37215, SEEECHS4_RS37220, SEEECHS4_RS37210, SEEECHS4_RS26435, SEEECHS4_RS43120, 984213.3.2200_9.peg, 984213.3.2201_10.peg, 984213.3.2279_20.peg, SEEECHS4_RS44895